SRR9219875.asm1 (Gibbons-Lab/2021_microbiome_course_data): Cysteine Metabolism
Organism: an organism or community that the file does not name
13 reactions and 12 genes.
The model file names no subsystems; reactions are grouped by the subsystem or pathway that their identifiers have in BiGG, VMH, KEGG or MetaCyc, so a group may be only a fragment of its pathway.

- 3-Sulfino-L-alanine + 2-Oxoglutarate + H+ <-> 3-Sulfinopyruvate + L-Glutamate in the cytosol. 3-sulfino-alanine transaminase (irreversible) (EC 2.6.1.1), encoded by k141_19_44 or k141_63_52. MetaNetX MNXR94980.
- Cys Gly + H2O -> L-Cysteine + Glycine in the cytosol. Alanyl aminopeptidase (cys-gly) (EC 3.4.11.1, 3.4.11.2, 3.4.11.23, 3.4.13.-, 3.4.13.18), encoded by k141_33_25 or k141_56_120 or k141_5_10. Rhea 28783, 28784; KEGG R00899; MetaNetX MNXR95828.
- L-Cysteine + H2O -> Hydrogen sulfide + Ammonium + Pyruvate in the cytosol. Cysteine Desulfhydrase (EC 4.4.1.1, 4.4.1.28, 4.4.1.8), encoded by k141_31_75 or k141_45_31. Rhea 24931, 24932; KEGG R00782; MetaNetX MNXR96994.
- O-Acetyl-L-serine + Hydrogen sulfide -> Acetate + L-Cysteine + H+ in the cytosol. Cysteine synthase (EC 2.5.1.47, 2.5.1.65), encoded by k141_31_75 or k141_56_52. Rhea 14829, 14830; KEGG R00897; MetaNetX MNXR97007.
- 2-Oxoglutarate + L-Cysteine -> L-Glutamate + Mercaptopyruvate in the cytosol. Cysteine transaminase (EC 2.6.1.1, 2.6.1.3), encoded by k141_19_44 or k141_63_52. Rhea 17441, 17442; KEGG R00895, R00896; MetaNetX MNXR96990.
- O-Acetyl-L-serine + Hydrogen sulfide -> Acetate + L-Cysteine + H+ in the cytosol. Cysteine synthase (EC 2.5.1.47, 2.5.1.65), encoded by k141_56_52. Rhea 14829, 14830; KEGG R00897; MetaNetX MNXR97007.
- 3-Sulfino-L-alanine + 2-Oxoglutarate + H+ -> 3-Sulfinopyruvate + L-Glutamate in the cytosol. ASPA2, encoded by k141_19_44.
- 3'-Phosphoadenylyl sulfate + Reduced thioredoxin -> 2 H+ + Adenosine 3',5'-bisphosphate + Sulfite + Oxidized thioredoxin in the cytosol. Phosphoadenylyl-sulfate reductase (thioredoxin) (EC 1.8.4.8), encoded by k141_34_14. KEGG R02021; MetaNetX MNXR102376.
- 5 H+ + 3 NADPH + Sulfite -> 3 H2O + Hydrogen sulfide + 3 NADP+ in the cytosol. Sulfite reductase (NADPH2) (EC 1.8.1.2), encoded by k141_34_57. Rhea 13801, 13802; KEGG R00858; MetaNetX MNXR104650.
- Acetyl-CoA + L-Serine <-> O-Acetyl-L-serine + CoA in the cytosol. Serine O-acetyltransferase (EC 2.3.1.30), encoded by k141_63_30. Rhea 24560, 24561; KEGG R00586; MetaNetX MNXR104275.
- O-Acetyl-L-serine + Reduced thioredoxin + Thiosulfate -> Acetate + L-Cysteine + H+ + Sulfite + Oxidized thioredoxin in the cytosol. Cysteine synthase  Thiosulfate (EC 2.5.1.47, 2.5.1.49, 4.2.99.8), encoded by k141_31_75 or k141_56_52. KEGG R04859; MetaNetX MNXR95636.
- O-Acetyl-L-serine + Thiosulfate -> Acetate + S-Sulfo-L-cysteine in the cytosol. O-acetyl-L-serine sulfhydrylase (EC 2.5.1.47), encoded by k141_14_18 or k141_56_52. Rhea 30891, 30892; KEGG R03132; MetaNetX MNXR95415.
- 2 Reduced glutathione + S-Sulfo-L-cysteine -> L-Cysteine + Oxidized glutathione + H+ + Sulfite in the cytosol. S-sulfo-L-cysteine sulfite lyase, no gene assigned. MetaNetX MNXR104299.